One subsystem of AGORA2 Staphylococcus aureus M1199, a genome-scale metabolic model of Staphylococcus aureus M1199, version 2.01: 6 reactions and 4 genes.

- L-3-Cyanoalanine + L-glutamate + proton ⇌ gamma-Glutamyl-beta-cyanoalanine + Water in the cytosol. (5-Glutamyl)-peptide:amino-acid 5-glutamyltransferase (EC 2.3.2.2), encoded by U75_RS10685.
- L-3-Cyanoalanine + L-glutamate + 2 proton → gamma-Glutamyl-3-aminopropiononitrile + Carbon dioxide + Water in the cytosol. (5-Glutamyl)-peptide:amino-acid 5-glutamyltransferase (EC 2.3.2.2), encoded by U75_RS10685.
- L-cysteinylglycine + Water → L-cysteine + Glycine in the cytosol. Alanyl Aminopeptidase (Cys-Gly) (EC 3.4.11.1, 3.4.11.2, 3.4.11.23, 3.4.13.-, 3.4.13.18), encoded by U75_RS05415 or U75_RS14180 or U75_RS17180.
- ATP + L-cysteine + L-glutamate → ADP + gamma-L-Glutamyl-L-cysteine + proton + hydrogenphosphate in the cytosol. Gamma-Glutamylcysteine Synthetase (EC 6.3.2.2), no gene assigned.
- ATP + gamma-L-Glutamyl-L-cysteine + Glycine → ADP + Reduced glutathione + proton + hydrogenphosphate in the cytosol. Glutathione Synthetase (EC 6.3.2.3), no gene assigned.
- L-cysteinylglycine + L-glutamate → Reduced glutathione + Water in the cytosol. Gamma-glutamyltransferase (EC 2.3.2.2), encoded by U75_RS10685.

Genes: U75_RS10685, U75_RS05415, U75_RS14180, U75_RS17180

Subsystem: Glutathione metabolism